One subsystem of Serinicoccus-marinus (paromita98/RECONSTRUCTION-OF-GENOME-SCALE-METABOLIC-MODEL), a genome-scale metabolic model of Serinicoccus marinus: 19 reactions and 7 genes.

reaction | equation | compartment | EC | gene rule | PMID
Propanoate:CoA ligase (AMP-forming) | ATP + CoA + Propionate => PPi + H+ + AMP + Propionyl-CoA | cytosol | 6.2.1.17 | NZ_CP043808_1_2086131_2084245 or NZ_CP043808_1_3177678_3175936 | -
L-Leucine:2-oxoglutarate aminotransferase | 2-Oxoglutarate + L-Leucine <=> L-Glutamate + 4MOP | cytosol | 2.6.1.42 | NZ_CP043808_1_712920_713936 | -
L-Valine:2-oxoglutarate aminotransferase | 2-Oxoglutarate + L-Valine <=> L-Glutamate + 3-Methyl-2-oxobutanoate | cytosol | 2.6.1.42 | NZ_CP043808_1_712920_713936 | -
L-Isoleucine:2-oxoglutarate aminotransferase | 2-Oxoglutarate + L-Isoleucine <=> L-Glutamate + 3MOP | cytosol | 2.6.1.42 | NZ_CP043808_1_712920_713936 | -
2,3-Dihydroxy-3-methylbutanoate hydro-lyase | 2,3-Dihydroxy-isovalerate => H2O + 3-Methyl-2-oxobutanoate | cytosol | 4.2.1.9 | NZ_CP043808_1_2833011_2831332 | -
ATP:propanoate adenylyltransferase | ATP + Propionate => PPi + Propionyladenylate | cytosol | 6.2.1.17 | NZ_CP043808_1_2086131_2084245 or NZ_CP043808_1_3177678_3175936 | -
Propionyladenylate:CoA propionyltransferase | CoA + Propionyladenylate => H+ + AMP + Propionyl-CoA | cytosol | 6.2.1.17 | NZ_CP043808_1_2086131_2084245 or NZ_CP043808_1_3177678_3175936 | -
2-oxobutanoate:ferredoxin 2-oxidoreductase (CoA-propionylating) | CoA + 2-Oxobutyrate + 2 Oxidizedferredoxin => H+ + CO2 + Propionyl-CoA + 2 Reducedferredoxin | cytosol | 1.2.7.1, 1.2.7.2 | - | -
(R)-2,3-Dihydroxy-3-methylbutanoate hydro-lyase | (2R)-2,3-dihydroxy-3-methylbutanoate => H2O + 3-Methyl-2-oxobutanoate | cytosol | 4.2.1.9 | NZ_CP043808_1_2833011_2831332 | -
pyruvate:pyruvate acetaldehydetransferase (decarboxylating) | H+ + 2 Pyruvate => CO2 + ALCTT | cytosol | 2.2.1.6, 4.1.3.18 | - | -
2-Acetolactate pyruvate-lyase (carboxylating) | ALCTT + TPP <=> Pyruvate + 2-Hydroxyethyl-ThPP | cytosol | 2.2.1.6, 4.1.3.18 | - | -
pyruvate:thiamin diphosphate acetaldehydetransferase (decarboxylating) | H+ + Pyruvate + TPP => CO2 + 2-Hydroxyethyl-ThPP | cytosol | 1.2.4.1 | NZ_CP043808_1_2931269_2930277 or NZ_CP043808_1_3045958_3046923 | -
(S)-2-Aceto-2-hydroxybutanoate pyruvate-lyase (carboxylating) | 2-Hydroxyethyl-ThPP + 2-Oxobutyrate <=> TPP + 2-Aceto-2-hydroxybutanoate | cytosol | 2.2.1.6, 4.1.3.18 | - | -
(S)-2-Acetolactate pyruvate-lyase (carboxylating) | TPP + (2S)-2-hydroxy-2-methyl-3-oxobutanoate <=> Pyruvate + 2-Hydroxyethyl-ThPP | cytosol | 2.2.1.6, 4.1.3.18 | - | -
pyruvate:2-oxobutanoate acetaldehydetransferase (decarboxylating) | H+ + Pyruvate + 2-Oxobutyrate => CO2 + 2-Aceto-2-hydroxybutanoate | cytosol | 2.2.1.6, 4.1.3.18 | - | -
ketol-acid reductoisomerase (2-Acetolactate) | H+ + NADPH + 2-Aceto-2-hydroxybutanoate <=> NADP + 2,3-Dihydroxy-3-methylvalerate | cytosol | 1.1.1.86, 1.1.1.89 | NZ_CP043808_1_2834053_2833022 | -
(R)-2,3-Dihydroxy-3-methylpentanoate hydro-lyase | 2,3-Dihydroxy-3-methylvalerate => H2O + 3MOP | cytosol | 4.2.1.9 | NZ_CP043808_1_2833011_2831332 | -
dihydroxy-acid dehydratase (2,3-dihydroxy-3-methylpentanoate) | 2,3-Dihydroxy-3-methylvalerate => H2O + (R)-2-Oxo-3-methylpentanoate | cytosol | 4.2.1.9 | NZ_CP043808_1_2833011_2831332 | -
pyruvate:pyruvate acetaldehydetransferase (decarboxylating) | H+ + 2 Pyruvate => CO2 + (2S)-2-hydroxy-2-methyl-3-oxobutanoate | cytosol | 2.2.1.6, 4.1.3.18 | - | -

Subsystem: L-isoleucine biosynthesis IV